Model Exported from COBRA Toolbox (emilpaulitz/PCM): MetaCyc:L-tyrosine biosynthesis II
Organism: Arabidopsis thaliana
3 reactions and 2 genes.

1. L-arogenate:NADP+ oxidoreductase (R00733), EC 1.3.1.78
   NADP+ + Arogenate → NADPH + CO2, carbon dioxide + L-Tyrosine  (chloroplast)
   Genes: AXG93_4324s1360
   Rhea 15417, 15418; KEGG R00733; MetaNetX MNXR106659

2. Chorismate pyruvatemutase (R01715), EC 5.4.99.5
   Chorismate ⇌ Prephenate  (chloroplast)
   Rhea 13897, 13898; KEGG R01715; MetaNetX MNXR153200

3. L-arogenate:2-oxoglutarate aminotransferase (R01731), EC 2.6.1.57, 2.6.1.78
   Oxaloacetate + Arogenate ⇌ Aspartate + Prephenate  (chloroplast)
   Genes: AAT [At2g22250]
   Rhea 20445, 20446; KEGG R01731; MetaNetX MNXR147400
   Note: Imported from aragem model, gpr from Uniprot